De Novo Triacylglycerol Biosynthesis TG(a-21:0/17:0/a-17:0) (SMP0038054, PW038958)

Organism: Homo sapiens
Category: Metabolite Pathway / Metabolic

Reactions and transport
1. NADH + Dihydroxyacetone phosphate + Hydrogen Ion => NAD + Glycerol 3-phosphate; catalyst: Glycerol-3-phosphate dehydrogenase [NAD(+)], cytoplasmic (GPD1)
2. Anteisoheneicosanoyl-CoA + Glycerol 3-phosphate => Coenzyme A + LPA(a-21:0/0:0); catalyst: Glycerol-3-phosphate acyltransferase 1, mitochondrial (GPAM)
3. Heptadecanoyl-CoA + LPA(a-21:0/0:0) => Coenzyme A + PA(a-21:0/17:0); catalyst: 1-acyl-sn-glycerol-3-phosphate acyltransferase alpha (AGPAT1)
4. Water + PA(a-21:0/17:0) => DG(a-21:0/17:0/0:0) + Phosphate; catalyst: Phosphatidate phosphatase LPIN1 (LPIN1)
5. Anteisoheptadecanoyl-CoA + DG(a-21:0/17:0/0:0) => Coenzyme A + TG(a-21:0/17:0/a-17:0); catalyst: Diacylglycerol O-acyltransferase 1 (DGAT1)

Linked pathways
Glycolysis via Dihydroxyacetone phosphate

Proteins
Glycerol-3-phosphate acyltransferase 1, mitochondrial (GPAM, Q9HCL2); Glycerol-3-phosphate dehydrogenase [NAD(+)], cytoplasmic (GPD1, P21695); 1-acyl-sn-glycerol-3-phosphate acyltransferase alpha (AGPAT1, Q99943); Diacylglycerol O-acyltransferase 1 (DGAT1, O75907); Phosphatidate phosphatase LPIN1 (LPIN1, Q14693)

Metabolites
Anteisoheneicosanoyl-CoA; Anteisoheptadecanoyl-CoA; Coenzyme A; DG(a-21:0/17:0/0:0); Dihydroxyacetone phosphate; Glycerol 3-phosphate; Heptadecanoyl-CoA; Hydrogen Ion; LPA(a-21:0/0:0); NAD; NADH; PA(a-21:0/17:0); Phosphate; TG(a-21:0/17:0/a-17:0); Water

Summary
A triglyceride (TG, triacylglycerol, TAG, or triacylglyceride) is an ester derived from glycerol and three fatty acids. Triglycerides are the main constituents of body fat in humans and other animals, as well as vegetable fat. They are also present in the blood to enable the bidirectional transference of adipose fat and blood glucose from the liver, and are a major component of human skin oils. (Wikipedia) De novo biosynthesis of triglycerides is also known as the phosphatidic acid pathway, and it is mainly associated with the liver and adipose tissue. All membrane-localized enzymes are coloured dark green in the image. First, dihydroxyacetone phosphate (or glycerone phosphate) from glycolysis is used by the cytosolic enzyme glycerol-3-phosphate dehydrogenase [NAD(+)] to synthesize sn-glycerol 3-phosphate. Second, the mitochondrial outer membrane enzyme glycerol-3-phosphate acyltransferase esterifies an acyl-group to the sn-1 position of sn-glycerol 3-phosphate to form 1-acyl-sn-glycerol 3-phosphate (lysophosphatidic acid or LPA). The next three steps are localized to the endoplasmic reticulum membrane. The enzyme 1-acyl-sn-glycerol-3-phosphate acyltransferase converts LPA into phosphatidic acid (1,2-diacyl-sn-glycerol 3-phosphate) by esterifying an acyl-group to the sn-2 position of the glycerol backbone. Next, magnesium-dependent phosphatidate phosphatase catalyzes the conversion of phosphatidic acid into diacylglycerol. Last, the enzyme diacylglycerol O-acyltransferase synthesizes triacylglycerol from diacylglycerol and a fatty acyl-CoA.

References
PMID 18238778, PMID 21873652, PMID 16214399, PMID 8944226, PMID 24549054, PMID 7772607, PMID 14702039, PMID 17974005